filtered-Reactions.tbl (DriesClose/Validation-PaRMMoSaHN): glyoxylate cycle
Organism: an organism or community that the file does not name
8 reactions and 2 genes.

- H2O + Acetyl-CoA + Oxaloacetate => H+ + CoA + Citrate in the cytosol. acetyl-CoA:oxaloacetate C-acetyltransferase (thioester-hydrolysing) (EC 2.3.3.3, 2.3.3.16, 2.3.3.1, 4.1.3.7), encoded by MAHDIM_06865. KEGG R00351; MetaNetX MNXR96920.
- Citrate <=> Isocitrate in the cytosol. citrate hydroxymutase (EC 4.2.1.3, 4.2.1.4), encoded by MAHDIM_03775. KEGG R01324; MetaNetX MNXR95384.
- Isocitrate <=> H2O + cis-Aconitate in the cytosol. isocitrate hydro-lyase (cis-aconitate-forming) (EC 4.2.1.3, 4.2.1.4), encoded by MAHDIM_03775. KEGG R01900; MetaNetX MNXR95387.
- Citrate <=> H2O + cis-Aconitate in the cytosol. citrate hydro-lyase (cis-aconitate-forming) (EC 4.2.1.3, 4.2.1.4), encoded by MAHDIM_03775. KEGG R01325; MetaNetX MNXR95386.
- D-threo-Isocitric acid <=> H2O + cis-Aconitate in the cytosol. isocitrate hydro-lyase (cis-aconitate-forming) (EC 4.2.1.3, 4.2.1.4), encoded by MAHDIM_03775.
- D-erythro-Isocitric acid <=> H2O + cis-Aconitate in the cytosol. isocitrate hydro-lyase (cis-aconitate-forming) (EC 4.2.1.3, 4.2.1.4), encoded by MAHDIM_03775.
- Citrate <=> D-threo-Isocitric acid in the cytosol. citrate hydroxymutase (EC 4.2.1.3, 4.2.1.4), encoded by MAHDIM_03775.
- Citrate <=> D-erythro-Isocitric acid in the cytosol. citrate hydroxymutase (EC 4.2.1.3, 4.2.1.4), encoded by MAHDIM_03775.